halo_metacycmodel_100 (Halo-GEM): superpathway of glyoxylate cycle and fatty acid degradation
Organism: an organism that the file does not name
3 reactions and 4 genes.

1. fumarase;fumarate hydratase;fumarase C;fumarase A;fumarase B, EC 4.2.1.2
   (S)-malate ⇌ fumarate + H2O  (system)
   Genes: TD01GL001658 or TD01GL001890

2. malate dehydrogenase;malate dehydrogenase (NAD-linked);malate dehydrogenase (NAD), EC 1.1.1.37
   (S)-malate + NAD+ ⇌ NADH + oxaloacetate + H+  (system)
   Genes: TD01GL002551

3. phosphoenolpyruvate carboxykinase (ATP), EC 4.1.1.49
   ATP + oxaloacetate → ADP + CO2 + phosphoenolpyruvate  (system)
   Genes: TD01GL002559

Genes: TD01GL001658, TD01GL001890, TD01GL002559, TD01GL002551